Glycine, serine, alanine, and threonine metabolism in Bacteroidales nov ERR2221200
Subsystem of AGORA2 Bacteroidales nov ERR2221200, a genome-scale metabolic model of Bacteroidales nov ERR2221200, version 2.01. It holds 14 reactions and 14 genes.

reaction | equation | compartment | EC | gene rule | PMID
aspartate kinase, irreversible | L-aspartate + ATP => 4-Phospho-L-aspartate + ADP | cytosol | - | ERR2221200.contigs.RAST.CDS.2132 or ERR2221200.contigs.RAST.CDS.2019 | -
aspartate-semialdehyde dehydrogenase | L-Aspartate 4-semialdehyde + NADP+ + phosphate <=> 4-Phospho-L-aspartate + H+ + NADPH | cytosol | 1.2.1.11 | ERR2221200.contigs.RAST.CDS.506 | -
Choline sulfate sulfohydrolase | Choline sulfate + H2O => Choline + H+ + sulfate | cytosol | 3.1.6.6 | ERR2221200.contigs.RAST.CDS.2206 | -
homoserine dehydrogenase (NADH) | L-homoserine + NAD+ <=> L-Aspartate 4-semialdehyde + H+ + NADH | cytosol | 1.1.1.3 | ERR2221200.contigs.RAST.CDS.2019 | -
homoserine dehydrogenase (NADPH) | L-homoserine + NADP+ <=> L-Aspartate 4-semialdehyde + H+ + NADPH | cytosol | 1.1.1.3 | ERR2221200.contigs.RAST.CDS.2019 | -
3-Phospho-D-glycerateNAD+ 2-oxidoreductase | 3-Phospho-D-glycerate + NAD+ <=> 3-phosphonatooxypyruvate(3-) + H+ + NADH | cytosol | 1.1.1.95 | ERR2221200.contigs.RAST.CDS.2378 | -
Phosphoserine Transaminase | 3-phosphonatooxypyruvate(3-) + L-glutamate => 2-Oxoglutarate + O-Phospho-L-serine | cytosol | 2.6.1.52 | ERR2221200.contigs.RAST.CDS.2377 | -
Phosphoserine Phosphatase (L-Serine) | H2O + O-Phospho-L-serine => phosphate + L-serine | cytosol | 3.1.3.3 | ERR2221200.contigs.RAST.CDS.1282 | -
Glycine Hydroxymethyltransferase, Reversible | L-serine + 5,6,7,8-Tetrahydrofolate <=> Glycine + H2O + 5,10-Methylenetetrahydrofolate | cytosol | 2.1.2.1 | ERR2221200.contigs.RAST.CDS.2065 | -
glycine-cleavage complex | Glycine + H+ + Lipoylprotein => S-Aminomethyldihydrolipoylprotein + CO2 | cytosol | 1.4.4.2 | ERR2221200.contigs.RAST.CDS.466 or ERR2221200.contigs.RAST.CDS.467 | -
glycine cleavage complex | S-Aminomethyldihydrolipoylprotein + 5,6,7,8-Tetrahydrofolate => Dihydrolipolprotein + 5,10-Methylenetetrahydrofolate + Ammonium | cytosol | 2.1.2.10 | ERR2221200.contigs.RAST.CDS.468 and ERR2221200.contigs.RAST.CDS.469 | -
glycine-cleavage complex | Dihydrolipolprotein + NAD+ => H+ + Lipoylprotein + NADH | cytosol | 1.8.1.4 | (unknown gene and ERR2221200.contigs.RAST.CDS.468) or (ERR2221200.contigs.RAST.CDS.467 and ERR2221200.contigs.RAST.CDS.466 and ERR2221200.contigs.RAST.CDS.468) | -
Threonine Synthase | H2O + O-phosphonato-L-homoserine(2-) => phosphate + L-threonine | cytosol | 4.2.3.1 | ERR2221200.contigs.RAST.CDS.2017 | -
L-Threonine Deaminase | L-threonine => 2-Oxobutanoate + Ammonium | cytosol | 4.3.1.19 | ERR2221200.contigs.RAST.CDS.2894 | -